One subsystem of Generic genome-scale metabolic model of Homo sapiens (QuantitativeBiology/ai-hackathon-humangem), a genome-scale metabolic model of Homo sapiens: 572 reactions and 54 genes (part 3 of 3).

reaction | equation | compartment | EC | gene rule | PMID
efflux of cyclosporine-sulphate into hepatic vein | cyclosporine-sulphate [cytosol] <=> cyclosporine-sulphate [extracellular] | several | - | - | 8361996, 8595701, 3276417, 1788988
sulphation of thiomethyl-acetaminophen conjugate in hepatocytes | PAPS + thiomethyl-conjugate-acetaminophen => H+ + PAP + sulphate-conjugate of thiomethyl-acetaminophen | cytosol | - | - | 1026559
efflux of sulphate-thiomethyl-acetaminophen conjugate into hepatic vein | ATP [cytosol] + H2O [cytosol] + sulphate-conjugate of thiomethyl-acetaminophen [cytosol] => ADP [cytosol] + H+ [cytosol] + Pi [cytosol] + sulphate-conjugate of thiomethyl-acetaminophen [extracellular] | several | - | - | 1026559, 11215692
sulphation of thiomethyl-sulphoxide-conjugate of acetaminophen in hepatocytes | PAPS + thiomethyl-sulphoxide-conjugate-acetaminophen => H+ + PAP + thiomethyl-sulphoxide-acetaminophen-sulphate | cytosol | - | - | 1026559
efflux of thiomethyl-sulphoxide-acetaminophen-sulphate into hepatic vein | ATP [cytosol] + H2O [cytosol] + thiomethyl-sulphoxide-acetaminophen-sulphate [cytosol] => ADP [cytosol] + H+ [cytosol] + Pi [cytosol] + thiomethyl-sulphoxide-acetaminophen-sulphate [extracellular] | several | - | - | 1026559, 11215692
oxidation of tacrolimus in hepatocytes | H+ + NADPH + O2 + Tacrolimus => 12-HT or M-VI, 12-hydroxy tacrolimus + H2O + NADP+ | endoplasmic reticulum | 1.14.13.-, 1.14.14.1 | CYP3A5 or CYP3A4 | 16501005, 12190331, 7536652, 1382896, 17965516
12HTACRitr | 12-HT or M-VI, 12-hydroxy tacrolimus [endoplasmic reticulum] <=> 12-HT or M-VI, 12-hydroxy tacrolimus [cytosol] | several | - | - | -
efflux of 12-hydroxy tacrolimus into intestinal lumen by ABC transporter | ATP [cytosol] + 12-HT or M-VI, 12-hydroxy tacrolimus [cytosol] + H2O [cytosol] => ADP [cytosol] + 12-HT or M-VI, 12-hydroxy tacrolimus [extracellular] + H+ [cytosol] + Pi [cytosol] | several | - | - | 12190331
exit of 12-hydroxy tacrolimus into portal blood | 12-HT or M-VI, 12-hydroxy tacrolimus [cytosol] <=> 12-HT or M-VI, 12-hydroxy tacrolimus [extracellular] | several | - | - | 12676880, 8732283, 12676880
13-O-desmethyl tacrolimus,... to 13,31-O-Didesmethyl-tacrolimus conversion | 13-O-desmethyl tacrolimus, 13-DMT or M-I + H+ + SAH => 13,31-O-Didesmethyl-tacrolimus + SAM | endoplasmic reticulum | - | - | 12190331, 7536652, 17965516
13HTACRitr | 13,31-O-Didesmethyl-tacrolimus [endoplasmic reticulum] <=> 13,31-O-Didesmethyl-tacrolimus [cytosol] | several | - | - | -
efflux of 13,31-O-Didesmethyl-tacrolimus into bile | ATP [cytosol] + 13,31-O-Didesmethyl-tacrolimus [cytosol] + H2O [cytosol] => ADP [cytosol] + 13,31-O-Didesmethyl-tacrolimus [extracellular] + H+ [cytosol] + Pi [cytosol] | several | - | - | 10348790, 17965516, 12190331, 7534100
exit of 13,31-O-Didesmethyl-tacrolimus into hepatic vein | 13,31-O-Didesmethyl-tacrolimus [cytosol] => 13,31-O-Didesmethyl-tacrolimus [extracellular] | several | - | - | 10348790, 17965516, 12190331, 7534100
SAH to 13,31-O-Didesmethyl-tacrolimus conversion | H+ + SAH + 31-DMT or M-II, 31-O-desmethyl tacrolimus => 13,31-O-Didesmethyl-tacrolimus + SAM | endoplasmic reticulum | - | - | 12190331, 7536652, 17965516
demthylation of tacrolimus to 13-O-desmethyl tacrolimus in hepatocytes | H+ + SAH + Tacrolimus => 13-O-desmethyl tacrolimus, 13-DMT or M-I + SAM | endoplasmic reticulum | - | - | 16501005, 12190331, 7536652, 1382896
13-O-desmethyl tacrolimus to 13,15-O-didesmethyl tacrolimus conversion | 13-O-desmethyl tacrolimus, 13-DMT or M-I + H+ + SAH => 13,15-O-didesmethyl tacrolimus + SAM | endoplasmic reticulum | - | - | 16501005, 12190331, 7536652, 1382896
1513TACRitr | 13,15-O-didesmethyl tacrolimus [endoplasmic reticulum] <=> 13,15-O-didesmethyl tacrolimus [cytosol] | several | - | - | -
13,15-O-didesmethyl tacrolimus phosphorylation | ATP [cytosol] + 13,15-O-didesmethyl tacrolimus [cytosol] + H2O [cytosol] => ADP [cytosol] + 13,15-O-didesmethyl tacrolimus [extracellular] + H+ [cytosol] + Pi [cytosol] | several | - | - | 12190331
exit of 13,15-O-didesmethyl tacrolimus into portal blood | 13,15-O-didesmethyl tacrolimus [cytosol] <=> 13,15-O-didesmethyl tacrolimus [extracellular] | several | - | - | 12676880, 8732283, 12676880
13DMTitr | 13-O-desmethyl tacrolimus, 13-DMT or M-I [endoplasmic reticulum] <=> 13-O-desmethyl tacrolimus, 13-DMT or M-I [cytosol] | several | - | - | -
efflux of 13-O-desmethyl tacrolimus into intestinal lumen by ABC transporter | ATP [cytosol] + 13-O-desmethyl tacrolimus, 13-DMT or M-I [cytosol] + H2O [cytosol] => ADP [cytosol] + 13-O-desmethyl tacrolimus, 13-DMT or M-I [extracellular] + H+ [cytosol] + Pi [cytosol] | several | - | - | 12190331
exit of 13-O-desmethyl tacrolimus into portal blood | 13-O-desmethyl tacrolimus, 13-DMT or M-I [cytosol] <=> 13-O-desmethyl tacrolimus, 13-DMT or M-I [extracellular] | several | - | - | 12676880, 8732283, 12676880
oxidation of 4-OH-midazolam to 1,4-Dihydroxy-midazolam in hepatocytes | H+ + NADPH + O2 + 4-OH-midazolam => 1,4-Dihydroxy-midazolam + H2O + NADP+ | endoplasmic reticulum | 1.14.13.-, 1.14.14.1 | CYP3A5 or CYP3A4 | 8689807, 3196361, 8185679, 18256203, 17635335
14HMDZitr | 1,4-Dihydroxy-midazolam [endoplasmic reticulum] <=> 1,4-Dihydroxy-midazolam [cytosol] | several | - | - | -
efflux of 1,4-Dihydroxy-midazolam into hepatic vein | 1,4-Dihydroxy-midazolam [cytosol] <=> 1,4-Dihydroxy-midazolam [extracellular] | several | - | - | 18256203, 7199324
oxidation of 1-OH-midazolam to 1,4-Dihydroxy-midazolam in hepatocytes | 1'-OH-midazolam + H+ + NADPH + O2 => 1,4-Dihydroxy-midazolam + H2O + NADP+ | endoplasmic reticulum | 1.14.13.-, 1.14.14.1 | CYP3A5 or CYP3A4 | 8689807, 3196361, 8185679, 18256203, 17635335
15-DMT or M-III to 13,15-O-didesmethyl tacrolimus conversion | 15-DMT or M-III, 15-O-desmethyl tacrolimus + H+ + SAH => 13,15-O-didesmethyl tacrolimus + SAM | endoplasmic reticulum | - | - | 12190331, 7536652, 17965516
15-DMT or M-III,... to 15,31-O-Didesmethyl-tacrolimus conversion | 15-DMT or M-III, 15-O-desmethyl tacrolimus + H+ + SAH => 15,31-O-Didesmethyl-tacrolimus + SAM | endoplasmic reticulum | - | - | 12190331, 7536652, 17965516
1531TACRitr | 15,31-O-Didesmethyl-tacrolimus [endoplasmic reticulum] <=> 15,31-O-Didesmethyl-tacrolimus [cytosol] | several | - | - | -
efflux of 15, 31-O-Didesmethyl-tacrolimus into bile | ATP [cytosol] + 15,31-O-Didesmethyl-tacrolimus [cytosol] + H2O [cytosol] => ADP [cytosol] + 15,31-O-Didesmethyl-tacrolimus [extracellular] + H+ [cytosol] + Pi [cytosol] | several | - | - | 10348790, 17965516, 12190331, 7534100
exit of 15, 31-O-Didesmethyl-tacrolimus into hepatic vein | 15,31-O-Didesmethyl-tacrolimus [cytosol] => 15,31-O-Didesmethyl-tacrolimus [extracellular] | several | - | - | 10348790, 17965516, 12190331, 7534100
SAH to 15,31-O-Didesmethyl-tacrolimus conversion | H+ + SAH + 31-DMT or M-II, 31-O-desmethyl tacrolimus => 15,31-O-Didesmethyl-tacrolimus + SAM | endoplasmic reticulum | - | - | 12190331, 7536652, 17965516
demethylation of tacrolimus to 15-O-desmethyl tacrolimus in hepatocytes | H+ + SAH + Tacrolimus => 15-DMT or M-III, 15-O-desmethyl tacrolimus + SAM | endoplasmic reticulum | - | - | 16501005, 12190331, 7536652, 1382896
15DMTitr | 15-DMT or M-III, 15-O-desmethyl tacrolimus [endoplasmic reticulum] <=> 15-DMT or M-III, 15-O-desmethyl tacrolimus [cytosol] | several | - | - | -
efflux of 15-O-desmethyl tacrolimus into intestinal lumen by ABC transporter | ATP [cytosol] + 15-DMT or M-III, 15-O-desmethyl tacrolimus [cytosol] + H2O [cytosol] => ADP [cytosol] + 15-DMT or M-III, 15-O-desmethyl tacrolimus [extracellular] + H+ [cytosol] + Pi [cytosol] | several | - | - | 12190331
exit of 15-O-desmethyl tacrolimus into portal blood | 15-DMT or M-III, 15-O-desmethyl tacrolimus [cytosol] <=> 15-DMT or M-III, 15-O-desmethyl tacrolimus [extracellular] | several | - | - | 12676880, 8732283, 12676880
glucuronidation of 1-OH-midazolam in enterocytes | 1'-OH-midazolam + UDP-glucuronate => 1'-OH-midazolam-glucuronide + H+ + UDP | endoplasmic reticulum | 2.4.1.17 | UGT2B4 or UGT2B7 or UGT1A4 | 17998299
oxidation of midazolam to 1-OH-midazolam in hepatocytes | H+ + NADPH + O2 + Midazolam => 1'-OH-midazolam + H2O + NADP+ | endoplasmic reticulum | 1.14.13.-, 1.14.14.1 | CYP3A5 or CYP3A4 | 8689807, 3196361, 8185679, 18256203, 17635335
1OHMDZitr | 1'-OH-midazolam [endoplasmic reticulum] <=> 1'-OH-midazolam [cytosol] | several | - | - | -
efflux of 1-OH-midazolam into portal blood | 1'-OH-midazolam [cytosol] <=> 1'-OH-midazolam [extracellular] | several | - | - | 17498391
demethylation of tacrolimus to 31-O-desmethyl tacrolimus in hepatocytes | H+ + SAH + Tacrolimus => SAM + 31-DMT or M-II, 31-O-desmethyl tacrolimus | endoplasmic reticulum | - | - | 16501005, 12190331, 7536652, 1382896
31DMTitr | 31-DMT or M-II, 31-O-desmethyl tacrolimus [endoplasmic reticulum] <=> 31-DMT or M-II, 31-O-desmethyl tacrolimus [cytosol] | several | - | - | -
efflux of 31-O-desmethyl tacrolimus into intestinal lumen by ABC transporter | ATP [cytosol] + H2O [cytosol] + 31-DMT or M-II, 31-O-desmethyl tacrolimus [cytosol] => ADP [cytosol] + H+ [cytosol] + Pi [cytosol] + 31-DMT or M-II, 31-O-desmethyl tacrolimus [extracellular] | several | - | - | 12190331
exit of 31-O-desmethyl tacrolimus into portal blood | 31-DMT or M-II, 31-O-desmethyl tacrolimus [cytosol] <=> 31-DMT or M-II, 31-O-desmethyl tacrolimus [extracellular] | several | - | - | 12676880, 8732283, 12676880
conversion of 3-hydroxy-lovastatin lactone to acid form | H2O + 3''-hydroxy-lovastatin lactone form => H+ + 3''-hydroxy-lovastatin acid form | cytosol | 3.1.1.2 | PON3 | 1929403
release of 3-hydroxy-lovastatin acid form into bile | ATP [cytosol] + H2O [cytosol] + 3''-hydroxy-lovastatin acid form [cytosol] => ADP [cytosol] + H+ [cytosol] + Pi [cytosol] + 3''-hydroxy-lovastatin acid form [extracellular] | several | - | - | 1929403
oxidation of acetaminophen to 3-OH-acetaminophen in hepatocytes | H+ + NADPH + O2 + acetaminophen/paracetamol => H2O + NADP+ + 3-hydroxy-acetaminophen | endoplasmic reticulum | 1.14.13.- | CYP2E1 or CYP2A6 | 27147854, 11095574
excretion of 4-beta-OH-gliclazide into bile | ATP [cytosol] + H2O [cytosol] + 4-beta-OH-gliclazide [cytosol] => ADP [cytosol] + H+ [cytosol] + Pi [cytosol] + 4-beta-OH-gliclazide [extracellular] | several | - | - | 1794262
excretion of 4-beta-OH-gliclazide into hepatic vein | 4-beta-OH-gliclazide [cytosol] <=> 4-beta-OH-gliclazide [extracellular] | several | - | - | 8825191
oxidation of gliclazide to 4-beta-OH-gliclazide in hepatocytes | H+ + NADPH + O2 + Gliclazide => H2O + NADP+ + 4-beta-OH-gliclazide | endoplasmic reticulum | - | - | 18204476, 1794262, 17517049, 8825191, 3984386
4BHGLZitr | 4-beta-OH-gliclazide [endoplasmic reticulum] <=> 4-beta-OH-gliclazide [cytosol] | several | - | - | -
efflux of 4-OH-midazolam-glucuronide into hepatic vein | 4-OH-midazolam-glucuronide [cytosol] <=> 4-OH-midazolam-glucuronide [extracellular] | several | - | - | 18256203, 7199324
glucuronidation of 4-OH-midazolam in enterocytes | UDP-glucuronate + 4-OH-midazolam => H+ + UDP + 4-OH-midazolam-glucuronide | endoplasmic reticulum | 2.4.1.17 | UGT2B4 or UGT2B7 or UGT1A4 | 8689807, 3196361, 8185679, 18256203, 17998299
4HMDGLUCitr | 4-OH-midazolam-glucuronide [endoplasmic reticulum] <=> 4-OH-midazolam-glucuronide [cytosol] | several | - | - | -
oxidation of midazolam to 4-OH-midazolam in hepatocytes | H+ + NADPH + O2 + Midazolam => H2O + NADP+ + 4-OH-midazolam | endoplasmic reticulum | 1.14.13.-, 1.14.14.1 | CYP3A5 or CYP3A4 | 8689807, 3196361, 8185679, 18256203, 17635335
4OHMDZitr | 4-OH-midazolam [endoplasmic reticulum] <=> 4-OH-midazolam [cytosol] | several | - | - | -
efflux of 4-OH-midazolam into hepatic vein | 4-OH-midazolam [cytosol] <=> 4-OH-midazolam [extracellular] | several | - | - | 18256203, 7199324
excretion of 6-alpha-OH-gliclazide into bile | ATP [cytosol] + H2O [cytosol] + 6-alpha-OH-gliclazide [cytosol] => ADP [cytosol] + H+ [cytosol] + Pi [cytosol] + 6-alpha-OH-gliclazide [extracellular] | several | - | - | 1794262
excretion of 6-alpha-OH-gliclazide into hepatic vein | 6-alpha-OH-gliclazide [cytosol] <=> 6-alpha-OH-gliclazide [extracellular] | several | - | - | 8825191
oxidation of gliclazide to 6-alpha-OH-gliclazide in hepatocytes | H+ + NADPH + O2 + Gliclazide => H2O + NADP+ + 6-alpha-OH-gliclazide | endoplasmic reticulum | - | - | 18204476, 1794262, 17517049, 8825191, 3984386
6AHGLZitr | 6-alpha-OH-gliclazide [endoplasmic reticulum] <=> 6-alpha-OH-gliclazide [cytosol] | several | - | - | -
excretion of 6-beta-OH-gliclazide into bile | ATP [cytosol] + H2O [cytosol] + 6-beta-OH-gliclazide [cytosol] => ADP [cytosol] + H+ [cytosol] + Pi [cytosol] + 6-beta-OH-gliclazide [extracellular] | several | - | - | 1794262
excretion of 6-beta-OH-gliclazide into hepatic vein | 6-beta-OH-gliclazide [cytosol] <=> 6-beta-OH-gliclazide [extracellular] | several | - | - | 8825191
excretion of 6-beta-OH-gliclazide-glucuronide into bile | ATP [cytosol] + H2O [cytosol] + 6-beta-OH-gliclazide-glucuronide [cytosol] => ADP [cytosol] + H+ [cytosol] + Pi [cytosol] + 6-beta-OH-gliclazide-glucuronide [extracellular] | several | - | - | 1794262
excretion of 6-beta-OH-gliclazide-glucuronide into hepatic vein | 6-beta-OH-gliclazide-glucuronide [cytosol] <=> 6-beta-OH-gliclazide-glucuronide [extracellular] | several | - | - | 8825191
glucuronidation of 6-beta-OH-gliclazide-glucuronide in hepatocytes | UDP-glucuronate + 6-beta-OH-gliclazide => H+ + UDP + 6-beta-OH-gliclazide-glucuronide | endoplasmic reticulum | - | - | 3984386
6BHGLZGLCitr | 6-beta-OH-gliclazide-glucuronide [endoplasmic reticulum] <=> 6-beta-OH-gliclazide-glucuronide [cytosol] | several | - | - | -
oxidation of gliclazide to 6-beta-OH-gliclazide in hepatocytes | H+ + NADPH + O2 + Gliclazide => H2O + NADP+ + 6-beta-OH-gliclazide | endoplasmic reticulum | 1.14.13.-, 1.14.14.1 | CYP2D6 or CYP2C9 or CYP2C8 or CYP2C19 | 18204476, 1794262, 17517049, 8825191, 3984386
6BHGLZitr | 6-beta-OH-gliclazide [endoplasmic reticulum] <=> 6-beta-OH-gliclazide [cytosol] | several | - | - | -
excretion of 7-alpha-OH-gliclazide into bile | ATP [cytosol] + H2O [cytosol] + 7-alpha-OH-gliclazide [cytosol] => ADP [cytosol] + H+ [cytosol] + Pi [cytosol] + 7-alpha-OH-gliclazide [extracellular] | several | - | - | 1794262
excretion of 7-alpha-OH-gliclazide into hepatic vein | 7-alpha-OH-gliclazide [cytosol] <=> 7-alpha-OH-gliclazide [extracellular] | several | - | - | 8825191
oxidation of gliclazide to 7-alpha-OH-gliclazide in hepatocytes | H+ + NADPH + O2 + Gliclazide => H2O + NADP+ + 7-alpha-OH-gliclazide | endoplasmic reticulum | - | - | 18204476, 1794262, 17517049, 8825191, 3984386
7AHGLZitr | 7-alpha-OH-gliclazide [endoplasmic reticulum] <=> 7-alpha-OH-gliclazide [cytosol] | several | - | - | -
excretion of 7-beta-OH-gliclazide into bile | ATP [cytosol] + H2O [cytosol] + 7-beta-OH-gliclazide [cytosol] => ADP [cytosol] + H+ [cytosol] + Pi [cytosol] + 7-beta-OH-gliclazide [extracellular] | several | - | - | 1794262
excretion of 7-beta-OH-gliclazide into hepatic vein | 7-beta-OH-gliclazide [cytosol] <=> 7-beta-OH-gliclazide [extracellular] | several | - | - | 8825191
excretion of 7-beta-OH-gliclazide-glucuronide into bile | ATP [cytosol] + H2O [cytosol] + 7-beta-OH-gliclazide-glucuronide [cytosol] => ADP [cytosol] + H+ [cytosol] + Pi [cytosol] + 7-beta-OH-gliclazide-glucuronide [extracellular] | several | - | - | 1794262
excretion of 7-beta-OH-gliclazide-glucuronide into hepatic vein | 7-beta-OH-gliclazide-glucuronide [cytosol] <=> 7-beta-OH-gliclazide-glucuronide [extracellular] | several | - | - | 8825191
glucuronidation of 7-beta-OH-gliclazide-glucuronide in hepatocytes | UDP-glucuronate + 7-beta-OH-gliclazide => H+ + UDP + 7-beta-OH-gliclazide-glucuronide | endoplasmic reticulum | - | - | 3984386
7BHGLZGLCitr | 7-beta-OH-gliclazide-glucuronide [endoplasmic reticulum] <=> 7-beta-OH-gliclazide-glucuronide [cytosol] | several | - | - | -
oxidation of gliclazide to 7-beta-OH-gliclazide in hepatocytes | H+ + NADPH + O2 + Gliclazide => H2O + NADP+ + 7-beta-OH-gliclazide | endoplasmic reticulum | 1.14.13.-, 1.14.14.1 | CYP2C9 or CYP2C8 or CYP2C19 | 18204476, 1794262, 17517049, 8825191, 3984386
7BHGLZitr | 7-beta-OH-gliclazide [endoplasmic reticulum] <=> 7-beta-OH-gliclazide [cytosol] | several | - | - | -
efflux of acetaminophen by P-gp from the enterocytes into lumen | ATP [cytosol] + H2O [cytosol] + acetaminophen/paracetamol [cytosol] => ADP [cytosol] + H+ [cytosol] + Pi [cytosol] + acetaminophen/paracetamol [extracellular] | several | 7.6.2.2 | ABCB1 | 16930294, 20955690
uptake of acetaminophen by enterocytes | acetaminophen/paracetamol [extracellular] <=> acetaminophen/paracetamol [cytosol] | several | - | - | 8165189, 34689
ACMPitr | acetaminophen/paracetamol [cytosol] <=> acetaminophen/paracetamol [endoplasmic reticulum] | several | - | - | -
glucuronidation of acetaminophen in hepatocytes | UDP-glucuronate + acetaminophen/paracetamol => H+ + UDP + Acetaminophen glucuronide | endoplasmic reticulum | 2.4.1.17 | UGT1A6 or UGT1A9 or UGT1A1 | 11714888, 11215692
ACMPGLUitr | Acetaminophen glucuronide [endoplasmic reticulum] <=> Acetaminophen glucuronide [cytosol] | several | - | - | -
efflux of acetaminophen-glucuronide-conjugate from enterocytes into portal blood | ATP [cytosol] + H2O [cytosol] + Acetaminophen glucuronide [cytosol] => ADP [cytosol] + H+ [cytosol] + Pi [cytosol] + Acetaminophen glucuronide [extracellular] | several | - | ABCC3 | -
uptake of acetaminophen-glucuronide-conjugate by the hepatocytes | ATP [cytosol] + H2O [cytosol] + Acetaminophen glucuronide [extracellular] => ADP [cytosol] + H+ [cytosol] + Pi [cytosol] + Acetaminophen glucuronide [cytosol] | several | - | ABCC3 | -
NAPQIhr | H+ + NADPH + O2 + acetaminophen/paracetamol => 2 H2O + NADP+ + NAPQI | endoplasmic reticulum | - | - | -
TMACMPhr | 5 H+ + 6 NADPH + O2 + PAPS + SAM + NAPQI => 5 H2O + 6 NADP+ + PAP + SAH + thiomethyl-conjugate-acetaminophen | endoplasmic reticulum | - | - | -
glucuronidation of thiomethyl-acetaminophen conjugate in hepatocytes | UDP-glucuronate + thiomethyl-conjugate-acetaminophen => H+ + UDP + glucuronide-thiomethyl-acetaminophen conjugate | endoplasmic reticulum | - | - | 1026559
formation of thiomethyl-sulphoxide-conjugate of acetaminophen in hepatocytes | H+ + NADPH + O2 + thiomethyl-conjugate-acetaminophen => H2O + NADP+ + thiomethyl-sulphoxide-conjugate-acetaminophen | endoplasmic reticulum | - | - | 11215692
glucuronidation of thiomethyl-sulphoxide-conjugate of acetaminophen in hepatocytes | UDP-glucuronate + thiomethyl-sulphoxide-conjugate-acetaminophen => H+ + UDP + thiomethyl-sulphoxide-acetaminophen-glucuronide | endoplasmic reticulum | - | - | 1026559
THSACMPitr | thiomethyl-sulphoxide-conjugate-acetaminophen [endoplasmic reticulum] <=> thiomethyl-sulphoxide-conjugate-acetaminophen [cytosol] | several | - | - | -
TMACMPitr | thiomethyl-conjugate-acetaminophen [endoplasmic reticulum] <=> thiomethyl-conjugate-acetaminophen [cytosol] | several | - | - | -
uptake of acetaminophen by the hepatocytes | ATP [cytosol] + H2O [cytosol] + acetaminophen/paracetamol [extracellular] => ADP [cytosol] + H+ [cytosol] + Pi [cytosol] + acetaminophen/paracetamol [cytosol] | several | - | ABCC3 | -
uptake of acetaminophen-glutathione-conjugate into the enterocytes | acetaminophen-glutathione-conjugate [extracellular] <=> acetaminophen-glutathione-conjugate [cytosol] | several | - | - | 533560
efflux of acetaminophen-glutathione-conjugate from enterocytes into portal blood | ATP [cytosol] + H2O [cytosol] + acetaminophen-glutathione-conjugate [cytosol] => ADP [cytosol] + H+ [cytosol] + Pi [cytosol] + acetaminophen-glutathione-conjugate [extracellular] | several | - | ABCC3 | -
uptake of acetaminophen-glutathione-conjugate by the hepatocytes | ATP [cytosol] + H2O [cytosol] + acetaminophen-glutathione-conjugate [extracellular] => ADP [cytosol] + H+ [cytosol] + Pi [cytosol] + acetaminophen-glutathione-conjugate [cytosol] | several | - | ABCC3 | -
ACMPGLUTitr | acetaminophen-glutathione-conjugate [cytosol] <=> acetaminophen-glutathione-conjugate [endoplasmic reticulum] | several | - | - | -
ACMPGLUTTRsc | 2 H2O + acetaminophen-glutathione-conjugate => glutamate + glycine + cysteine-conjugate-acetaminophen | endoplasmic reticulum | - | - | -
GLYitr | glycine [endoplasmic reticulum] <=> glycine [cytosol] | several | - | - | -
CYSACMPitr | cysteine-conjugate-acetaminophen [endoplasmic reticulum] <=> cysteine-conjugate-acetaminophen [cytosol] | several | - | - | -
acetylation of cysteine-conjugate-acetaminophen in hepatocytes | acetyl-CoA + cysteine-conjugate-acetaminophen => CoA + H+ + acetaminophen-mercapturate-conjugate/N-acetyl-cysteine-acetaminophen | cytosol | - | - | 11215692
ATP binding cassette subfamily C | ATP [cytosol] + H2O [cytosol] + acetaminophen-mercapturate-conjugate/N-acetyl-cysteine-acetaminophen [cytosol] => ADP [cytosol] + H+ [cytosol] + Pi [cytosol] + acetaminophen-mercapturate-conjugate/N-acetyl-cysteine-acetaminophen [extracellular] | several | - | ABCC3 | -
uptake of acetaminophen-mercapturate-conjugate by the hepatocytes | ATP [cytosol] + H2O [cytosol] + acetaminophen-mercapturate-conjugate/N-acetyl-cysteine-acetaminophen [extracellular] => ADP [cytosol] + H+ [cytosol] + Pi [cytosol] + acetaminophen-mercapturate-conjugate/N-acetyl-cysteine-acetaminophen [cytosol] | several | - | ABCC3 | -
efflux of cysteine-conjugate-acetaminophen into hepatic vein | ATP [cytosol] + H2O [cytosol] + cysteine-conjugate-acetaminophen [cytosol] => ADP [cytosol] + H+ [cytosol] + Pi [cytosol] + cysteine-conjugate-acetaminophen [extracellular] | several | - | - | 1026559, 11215692
alternative pathway for formation of AM19 from AM1 in hepatocytes | H+ + NADPH + O2 + AM1 (cyclosporine) => H2O + NADP+ + AM19 (cyclosporine) | endoplasmic reticulum | 1.14.13.-, 1.14.14.1 | CYP3A5 or CYP3A4 | 8595701
AM19CSitr | AM19 (cyclosporine) [endoplasmic reticulum] <=> AM19 (cyclosporine) [cytosol] | several | - | - | -
efflux of AM19-cyclosporine into bile | ATP [cytosol] + H2O [cytosol] + AM19 (cyclosporine) [cytosol] => ADP [cytosol] + H+ [cytosol] + Pi [cytosol] + AM19 (cyclosporine) [extracellular] | several | - | - | 8361996, 8595701, 3276417, 1788988
efflux of AM19-cyclosporine into hepatic vein | AM19 (cyclosporine) [cytosol] <=> AM19 (cyclosporine) [extracellular] | several | - | - | 8361996, 8595701, 3276417, 1788988
oxidation of AM9 to AM19 (cyclosporine) in hepatocytes | H+ + NADPH + O2 + AM9 (cyclosporine) => H2O + NADP+ + AM19 (cyclosporine) | endoplasmic reticulum | - | - | 8361996, 2568911, 10503812
demethylation of AM1A to AM1A4N in hepatocytes | H+ + SAH + AM1A (cyclosporine) => SAM + AM1A4N (cyclosporine) | cytosol | - | - | 8361996, 2568911, 10503812
efflux of AM1A4N-cyclosporine into bile | ATP [cytosol] + H2O [cytosol] + AM1A4N (cyclosporine) [cytosol] => ADP [cytosol] + H+ [cytosol] + Pi [cytosol] + AM1A4N (cyclosporine) [extracellular] | several | - | - | 1788988, 8361996, 8595701, 3276417
oxidation of AM1c to AM1Ac in hepatocytes (alternative mechanism) | O2 + AM1c (cyclosporine) => H+ + H2O + AM1Ac (cyclosporine) | endoplasmic reticulum | - | - | 8595701, 8361996
formation of AM1A-cyclosporine in hepatocytes | NADPH + O2 + AM1AL (cyclosporine) => H2O + NADP+ + AM1A (cyclosporine) | endoplasmic reticulum | - | - | 8361996, 2568911, 10503812
AM1ACSitr | AM1A (cyclosporine) [endoplasmic reticulum] <=> AM1A (cyclosporine) [cytosol] | several | - | - | -
efflux of AM1A-cyclosporine into bile | ATP [cytosol] + H2O [cytosol] + AM1A (cyclosporine) [cytosol] => ADP [cytosol] + H+ [cytosol] + Pi [cytosol] + AM1A (cyclosporine) [extracellular] | several | - | - | 8361996, 8595701, 3276417, 1788988
efflux of AM1A (cyclosporine) into portal blood | AM1A (cyclosporine) [cytosol] <=> AM1A (cyclosporine) [extracellular] | several | - | - | 8849485, 1389941, 8361996, 8595701
formation of AM1AL-cyclosporine in hepatocytes | NADP+ + AM1 (cyclosporine) => H+ + NADPH + AM1AL (cyclosporine) | cytosol | - | - | 8361996, 2568911, 10503812
efflux of AM1AL-cyclosporine into bile | ATP [cytosol] + H2O [cytosol] + AM1AL (cyclosporine) [cytosol] => ADP [cytosol] + H+ [cytosol] + Pi [cytosol] + AM1AL (cyclosporine) [extracellular] | several | - | - | 1788988, 8361996, 8595701, 3276417
efflux of AM1AL (cyclosporine) into portal blood | AM1AL (cyclosporine) [cytosol] <=> AM1AL (cyclosporine) [extracellular] | several | - | - | 8849485, 1389941, 8361996, 8595701
AM1ALCSitr | AM1AL (cyclosporine) [cytosol] <=> AM1AL (cyclosporine) [endoplasmic reticulum] | several | - | - | -
demethylation of AM1c9 to AM1c4N9 in hepatocytes (alternative mechanism) | H+ + SAH + AM1c9 (cyclosporine) => SAM + AM1c4N9 (cyclosporine) | cytosol | - | - | 8595701, 8361996
efflux of AM1c4N9-cyclosporine into bile | ATP [cytosol] + H2O [cytosol] + AM1c4N9 (cyclosporine) [cytosol] => ADP [cytosol] + H+ [cytosol] + Pi [cytosol] + AM1c4N9 (cyclosporine) [extracellular] | several | - | - | 1788988, 8361996, 8595701, 3276417
oxidation of AM1c to AM1c9 in hepatocytes (alternative mechanism) | H+ + NADPH + O2 + AM1c (cyclosporine) => H2O + NADP+ + AM1c9 (cyclosporine) | endoplasmic reticulum | - | - | 8595701, 8361996
AM1C9CSitr | AM1c9 (cyclosporine) [endoplasmic reticulum] <=> AM1c9 (cyclosporine) [cytosol] | several | - | - | -
efflux of AM1c9-cyclosporine into bile | ATP [cytosol] + H2O [cytosol] + AM1c9 (cyclosporine) [cytosol] => ADP [cytosol] + H+ [cytosol] + Pi [cytosol] + AM1c9 (cyclosporine) [extracellular] | several | - | - | 8361996, 8595701, 3276417, 1788988
efflux of AM1c9-cyclosporine into hepatic vein | AM1c9 (cyclosporine) [cytosol] <=> AM1c9 (cyclosporine) [extracellular] | several | - | - | 8361996, 8595701, 3276417, 1788988
oxidation of cyclosporine to AM1c in hepatocytes | H+ + NADPH + O2 + cyclosporine => H2O + NADP+ + AM1c (cyclosporine) | endoplasmic reticulum | - | - | 8361996, 2568911, 10503812
glucuronidation of AM1c in hepatocytes | UDP-glucuronate + AM1c (cyclosporine) => H+ + UDP + AM1c-glucuronide (cyclosporine) | endoplasmic reticulum | - | - | 8361996
AM1CCSitr | AM1c (cyclosporine) [endoplasmic reticulum] <=> AM1c (cyclosporine) [cytosol] | several | - | - | -
efflux of AM1c-cyclosporine into bile | ATP [cytosol] + H2O [cytosol] + AM1c (cyclosporine) [cytosol] => ADP [cytosol] + H+ [cytosol] + Pi [cytosol] + AM1c (cyclosporine) [extracellular] | several | - | - | 8361996, 8595701, 3276417, 1788988
efflux of AM1c-cyclosporine into hepatic vein | AM1c (cyclosporine) [cytosol] <=> AM1c (cyclosporine) [extracellular] | several | - | - | 8361996, 8595701, 3276417, 1788988
oxidation of cyclosporine to AM1 in hepatocytes | H+ + NADPH + O2 + cyclosporine => H2O + NADP+ + AM1 (cyclosporine) | endoplasmic reticulum | 1.14.13.-, 1.14.14.1 | CYP3A5 or CYP3A4 | 8361996, 2568911, 10503812
AM1CSAitr | AM1 (cyclosporine) [endoplasmic reticulum] <=> AM1 (cyclosporine) [cytosol] | several | - | - | -
efflux of AM1 (cyclosporine) into portal blood | AM1 (cyclosporine) [cytosol] <=> AM1 (cyclosporine) [extracellular] | several | - | - | 8849485, 1389941, 8361996, 8595701
efflux of AM1-cyclosporine into bile | ATP [cytosol] + H2O [cytosol] + AM1 (cyclosporine) [cytosol] => ADP [cytosol] + H+ [cytosol] + Pi [cytosol] + AM1 (cyclosporine) [extracellular] | several | - | - | 8361996, 8595701, 3276417, 1788988
demethylation of AM9 to AM4N9 in hepatocytes | H+ + SAH + AM9 (cyclosporine) => SAM + AM4N9 (cyclosporine) | cytosol | - | - | 8361996, 2568911, 10503812
efflux of AM4N9-cyclosporine into hepatic vein | AM4N9 (cyclosporine) [cytosol] <=> AM4N9 (cyclosporine) [extracellular] | several | - | - | 8361996, 8595701, 3276417, 1788988
efflux of AM4N9-cyclosporine into bile | ATP [cytosol] + H2O [cytosol] + AM4N9 (cyclosporine) [cytosol] => ADP [cytosol] + H+ [cytosol] + Pi [cytosol] + AM4N9 (cyclosporine) [extracellular] | several | - | - | 8361996, 8595701, 3276417, 1788988
AM4N9CSitr | AM4N9 (cyclosporine) [endoplasmic reticulum] <=> AM4N9 (cyclosporine) [cytosol] | several | - | - | -
oxidation of AM4N to AM4N9 in hepatocytes | H+ + NADPH + O2 + AM4N (cyclosporine) => H2O + NADP+ + AM4N9 (cyclosporine) | endoplasmic reticulum | - | - | 8361996, 2568911, 10503812
demethylation of cyclosporine to AM4N in hepatocytes | H+ + SAH + cyclosporine => SAM + AM4N (cyclosporine) | cytosol | - | - | 8361996, 2568911, 10503812
efflux of AM4N-cyclosporine into bile | ATP [cytosol] + H2O [cytosol] + AM4N (cyclosporine) [cytosol] => ADP [cytosol] + H+ [cytosol] + Pi [cytosol] + AM4N (cyclosporine) [extracellular] | several | - | - | 8361996, 8595701, 3276417, 1788988
efflux of AM4N (cyclosporine) into portal blood | AM4N (cyclosporine) [cytosol] <=> AM4N (cyclosporine) [extracellular] | several | - | - | 8849485, 1389941, 8361996, 8595701
AM4NCSitr | AM4N (cyclosporine) [cytosol] <=> AM4N (cyclosporine) [endoplasmic reticulum] | several | - | - | -
oxidation of cyclosporine to AM9 in hepatocytes | H+ + NADPH + O2 + cyclosporine => H2O + NADP+ + AM9 (cyclosporine) | endoplasmic reticulum | 1.14.13.-, 1.14.14.1 | CYP3A5 or CYP3A4 | 8361996, 2568911, 10503812
AM9CSAitr | AM9 (cyclosporine) [endoplasmic reticulum] <=> AM9 (cyclosporine) [cytosol] | several | - | - | -
efflux of AM9-cyclosporine into bile | ATP [cytosol] + H2O [cytosol] + AM9 (cyclosporine) [cytosol] => ADP [cytosol] + H+ [cytosol] + Pi [cytosol] + AM9 (cyclosporine) [extracellular] | several | - | - | 8361996, 8595701, 3276417, 1788988
efflux of AM9 (cyclosporine) into portal blood | AM9 (cyclosporine) [cytosol] <=> AM9 (cyclosporine) [extracellular] | several | - | - | 8849485, 1389941, 8361996, 8595701
excretion of carboxy-gliclazide into bile | ATP [cytosol] + H2O [cytosol] + carboxy-gliclazide [cytosol] => ADP [cytosol] + H+ [cytosol] + Pi [cytosol] + carboxy-gliclazide [extracellular] | several | - | - | 1794262
excretion of carboxy-gliclazide into hepatic vein | carboxy-gliclazide [cytosol] <=> carboxy-gliclazide [extracellular] | several | - | - | 8825191
oxidation of methyl-hydroxy-gliclazide to carboxy-gliclazide in hepatocytes | O2 + Methyl-hydroxy-gliclazide => H+ + H2O + carboxy-gliclazide | endoplasmic reticulum | - | - | 18204476, 1794262, 17517049, 8825191, 3984386
CRGLZitr | carboxy-gliclazide [endoplasmic reticulum] <=> carboxy-gliclazide [cytosol] | several | - | - | -
uptake of cyclosporine by the enterocytes | cyclosporine [extracellular] <=> cyclosporine [cytosol] | several | - | - | 1540489
efflux of cyclosporine by P-gp from the enterocytes into lumen | ATP [cytosol] + H2O [cytosol] + cyclosporine [cytosol] => ADP [cytosol] + H+ [cytosol] + Pi [cytosol] + cyclosporine [extracellular] | several | 7.6.2.2 | ABCB1 | 20103563
CSAitr | cyclosporine [cytosol] <=> cyclosporine [endoplasmic reticulum] | several | - | - | -
excretion of dehydro-gliclazide into bile | ATP [cytosol] + H2O [cytosol] + dehydro-gliclazide [cytosol] => ADP [cytosol] + H+ [cytosol] + Pi [cytosol] + dehydro-gliclazide [extracellular] | several | - | - | 1794262
excretion of dehydro-gliclazide into hepatic vein | dehydro-gliclazide [cytosol] <=> dehydro-gliclazide [extracellular] | several | - | - | 8825191
dehydrogenation of gliclazide to dehydro-gliclazide in hepatocytes | NADP+ + Gliclazide => H+ + NADPH + dehydro-gliclazide | cytosol | - | - | 8825191
formation of epoxy derivative of tacrolimus in hepatocytes | 3 H+ + O2 + 3 SAH + Tacrolimus => 3 SAM + 31-O-Desmethyl,19-Hydroxy,37, 39-Epoxy-tacrolimus | endoplasmic reticulum | - | - | 12190331, 7536652, 17965516, 16501005
excretion of gliclazide into bile | ATP [cytosol] + H2O [cytosol] + Gliclazide [cytosol] => ADP [cytosol] + H+ [cytosol] + Pi [cytosol] + Gliclazide [extracellular] | several | - | - | 1794262
uptake of gliclazide into enterocytes | Gliclazide [extracellular] <=> Gliclazide [cytosol] | several | - | - | 18844675, 1794262
GLZitr | Gliclazide [cytosol] <=> Gliclazide [endoplasmic reticulum] | several | - | - | -
oxidation of gliclazide to methyl-hydroxy-gliclazide in hepatocytes | H+ + NADPH + O2 + Gliclazide => H2O + NADP+ + Methyl-hydroxy-gliclazide | endoplasmic reticulum | 1.14.13.-, 1.14.14.1 | CYP2C18 or CYP2C9 or CYP2C19 | 18204476, 1794262, 17517049, 8825191, 3984386
MHGLZitr | Methyl-hydroxy-gliclazide [endoplasmic reticulum] <=> Methyl-hydroxy-gliclazide [cytosol] | several | - | - | -
excretion of Methyl-hydroxy-gliclazide into bile | ATP [cytosol] + H2O [cytosol] + Methyl-hydroxy-gliclazide [cytosol] => ADP [cytosol] + H+ [cytosol] + Pi [cytosol] + Methyl-hydroxy-gliclazide [extracellular] | several | - | - | 1794262
excretion of Methyl-hydroxy-gliclazide into hepatic vein | Methyl-hydroxy-gliclazide [cytosol] <=> Methyl-hydroxy-gliclazide [extracellular] | several | - | - | 8825191
reconversion of open acid form to lactone form of lovastatin | ATP + lovastatin-hydroxyacid form => AMP + PPi + lovastatin lactone form | cytosol | - | - | 11560866, 7905377, 11950779
conversion of pro-durg lovastatin to active hydroxyacid form in hepatocytes | H2O + lovastatin lactone form => H+ + lovastatin-hydroxyacid form | cytosol | 3.1.1.2 | PON3 | 9929499, 15772423, 1929403
efflux of lovastatin acid by P-gp from the enterocytes into lumen | ATP [cytosol] + H2O [cytosol] + lovastatin-hydroxyacid form [cytosol] => ADP [cytosol] + H+ [cytosol] + Pi [cytosol] + lovastatin-hydroxyacid form [extracellular] | several | 7.6.2.2 | ABCB1 | 20103563
LVSTACIDitr | lovastatin-hydroxyacid form [cytosol] <=> lovastatin-hydroxyacid form [endoplasmic reticulum] | several | - | - | -
cytochrome P450 | H+ + NADPH + O2 + lovastatin-hydroxyacid form => H2O + NADP+ + 6'-beta-hydroxy-lovastatin-acid form | endoplasmic reticulum | 1.14.13.-, 1.14.14.1 | CYP3A5 or CYP2C8 or CYP3A4 | 15998357
cytochrome P450 | H+ + NADPH + O2 + lovastatin-hydroxyacid form => 2 H2O + NADP+ + 6'-exomethylene-lovastatin-acid form | endoplasmic reticulum | 1.14.13.-, 1.14.14.1 | CYP3A5 or CYP2C8 or CYP3A4 | 15998357
efflux of lovastatin lactone by P-gp from the enterocytes into lumen | ATP [cytosol] + H2O [cytosol] + lovastatin lactone form [cytosol] => ADP [cytosol] + H+ [cytosol] + Pi [cytosol] + lovastatin lactone form [extracellular] | several | 7.6.2.2 | ABCB1 | 20103563
uptake of lovastatin by enterocytes | lovastatin lactone form [extracellular] <=> lovastatin lactone form [cytosol] | several | - | - | 16714062
LVSTitr | lovastatin lactone form [cytosol] <=> lovastatin lactone form [endoplasmic reticulum] | several | - | - | -
oxidation of lovastatin to 3-hydroxy-lovastatin in hepatocytes | H+ + NADPH + O2 + lovastatin lactone form => H2O + NADP+ + 3''-hydroxy-lovastatin lactone form | endoplasmic reticulum | 1.14.13.-, 1.14.14.1 | CYP3A5 or CYP2C8 or CYP3A4 | 1929403, 15998357, 11029845
3HLVSTitr | 3''-hydroxy-lovastatin lactone form [endoplasmic reticulum] <=> 3''-hydroxy-lovastatin lactone form [cytosol] | several | - | - | -
oxidation of lovastatin to 6-beta-hydroxy-lovastatin in hepatocytes | H+ + NADPH + O2 + lovastatin lactone form => H2O + NADP+ + 6'-beta-hydroxy-lovastatin lactone form | endoplasmic reticulum | 1.14.13.-, 1.14.14.1 | CYP3A5 or CYP2C8 or CYP3A4 | 1929403, 15998357, 11029845
oxidation of lovastatin to 6-exomethylene-lovastatin in hepatocytes | H+ + NADPH + O2 + lovastatin lactone form => 2 H2O + NADP+ + 6'-exomethylene-lovastatin lactone form | endoplasmic reticulum | 1.14.13.-, 1.14.14.1 | CYP3A5 or CYP2C8 or CYP3A4 | 1929403, 15998357, 11029845
efflux of midazolam-glucuronide into hepatic vein | Midazolam-glucuronide [cytosol] <=> Midazolam-glucuronide [extracellular] | several | - | - | 18256203, 7199324
uptake of midazolam by enterocytes | Midazolam [extracellular] <=> Midazolam [cytosol] | several | - | - | 17498391
efflux of midazolam by P-gp from the enterocytes into lumen | ATP [cytosol] + H2O [cytosol] + Midazolam [cytosol] => ADP [cytosol] + H+ [cytosol] + Pi [cytosol] + Midazolam [extracellular] | several | 7.6.2.2 | ABCB1 | 12751631
MDZitr | Midazolam [cytosol] <=> Midazolam [endoplasmic reticulum] | several | - | - | -
MDZGLChr | UDP-glucuronate + Midazolam => UDP + Midazolam-glucuronide | endoplasmic reticulum | - | - | -
MDZGLCitr | Midazolam-glucuronide [endoplasmic reticulum] <=> Midazolam-glucuronide [cytosol] | several | - | - | -
uptake of tacrolimus by enterocytes | Tacrolimus [extracellular] <=> Tacrolimus [cytosol] | several | - | - | 12676880
efflux of tacrolimus into intestinal lumen by P-gp | ATP [cytosol] + H2O [cytosol] + Tacrolimus [cytosol] => ADP [cytosol] + H+ [cytosol] + Pi [cytosol] + Tacrolimus [extracellular] | several | - | ABCB1 | -
TACRitr | Tacrolimus [cytosol] <=> Tacrolimus [endoplasmic reticulum] | several | - | - | -

Subsystem: Drug metabolism